Steroid degradation - Stenotrophomonas sp. 169
KEGG pathway steq00984
Organism: Stenotrophomonas sp. 169 (Prokaryotes > Bacteria > other Gammaproteobacteria > Stenotrophomonas)
Projected from a reference pathway through KEGG orthologs, so not all of it need apply to this organism.
Only part of this genome's gene assignments is listed here.
Class: Metabolism > Xenobiotics biodegradation and metabolism

Reactions:
3-[(3aS,4S,5R,7aS)-5-Hydroxy-7a-methyl-1-oxooctahydro-1H-inden-4-yl]-3-oxopropanoyl-CoA => Acetyl-CoA + (3aS,4S,5R,7aS)-5-Hydroxy-7a-methyl-1-oxooctahydro-1H-indene-4-carboxyl-CoA. 3-[(3aS,4S,5R,7aS)-5-Hydroxy-7a-methyl-1-oxooctahydro-1H-inden-4-yl]-3-oxopropanoyl-CoA + CoA <=> (3aS,4S,5R,7aS)-5-Hydroxy-7a-methyl-1-oxooctahydro-1H-indene-4-carboxyl-CoA + Acetyl-CoA (R13479, EC 2.3.1.16). Catalysed by acetyl-CoA acyltransferase: ICJ04_10790.
9-Carboxy-6-methyl-3,7-dioxononanoyl-CoA => Acetyl-CoA + 7-Carboxy-4-methyl-5-oxoheptanoyl-CoA. 9-Carboxy-6-methyl-3,7-dioxononanoyl-CoA + CoA <=> 7-Carboxy-4-methyl-5-oxoheptanoyl-CoA + Acetyl-CoA (R13483, EC 2.3.1.16). Catalysed by acetyl-CoA acyltransferase: ICJ04_10790.
3,24-Dioxocholest-4-en-26-oyl-CoA => Propanoyl-CoA + 3-Oxochol-4-en-24-oyl-CoA. 3,24-Dioxocholest-4-en-26-oyl-CoA + CoA <=> 3-Oxochol-4-en-24-oyl-CoA + Propanoyl-CoA (R13467, EC 2.3.1.16). Catalysed by acetyl-CoA acyltransferase: ICJ04_10790.
3,22-Dioxochol-4-en-24-oyl-CoA => Acetyl-CoA + 3-Oxopregnene-20-carboxyl-CoA. 3,22-Dioxochol-4-en-24-oyl-CoA + CoA <=> 3-Oxopregnene-20-carboxyl-CoA + Acetyl-CoA (R13471, EC 2.3.1.16). Catalysed by acetyl-CoA acyltransferase: ICJ04_10790.
